One subsystem of AGORA2 Klebsiella pneumoniae ATCC 25955, a genome-scale metabolic model of Klebsiella pneumoniae ATCC 25955, version 2.01: 29 reactions and 22 genes.
Reactions are grouped by the subsystem they have in other AGORA2 strains.

1. ATP synthase (four protons for one ATP), periplasmatic
   ADP [cytoplasm] + 4 H+ [periplasm] + phosphate [cytoplasm] => ATP [cytoplasm] + H2O [cytoplasm] + 3 H+ [cytoplasm]

2. cytochrome oxidase bd (ubiquinol-8: 2 protons), periplasmatic
   2 H+ [cytoplasm] + 0.5 O2 [cytoplasm] + Ubiquinol-8 [cytoplasm] => H2O [cytoplasm] + 2 H+ [periplasm] + Ubiquinone-8 [cytoplasm]

3. formate dehydrogenase (quinone-8: 2 protons), periplasmatic
   Formate [cytoplasm] + 3 H+ [cytoplasm] + Ubiquinone-8 [cytoplasm] => CO2 [cytoplasm] + 2 H+ [periplasm] + Ubiquinol-8 [cytoplasm]

4. FMNH2-dependent monooxygenase, EC 1.14.14.5
   Reduced FMN + Isethionic acid + O2 => FMN + glycolaldehyde + H2O + H+ + Sulfite  (cytoplasm)
   Genes: WP_021440649.1 or WP_032423940.1 or WP_002898293.1 or K685_RS0124790 or K685_RS0113320 or K685_RS0123975
   MetaNetX MNXR82815

5. FMNH2-dependent monooxygenase (methanesulfonate), EC 1.14.14.34, 1.14.14.5, 1.14.14.
   Reduced FMN + methanesulfonate + O2 => formaldehyde + FMN + H2O + H+ + Sulfite  (cytoplasm)
   Genes: K685_RS0123975 or K685_RS0113320 or WP_032423940.1 or WP_021440649.1 or WP_002898293.1 or K685_RS0124790
   MetaNetX MNXR82816

6. FMNH2-dependent monooxygenase (ethanesulfonate)
   ethanesulfonate + Reduced FMN + O2 => Acetaldehyde + FMN + H2O + H+ + Sulfite  (cytoplasm)
   Genes: WP_002898293.1 or K685_RS0124790 or WP_032423940.1 or WP_021440649.1 or K685_RS0123975 or K685_RS0113320
   MetaNetX MNXR82817

7. FMNH2-dependent monooxygenase (butanesulfonate), EC 1.14.14.5
   butanesulfonate + Reduced FMN + O2 => Butanal + FMN + H2O + H+ + Sulfite  (cytoplasm)
   Genes: WP_032423940.1 or WP_021440649.1 or WP_002898293.1 or K685_RS0124790 or K685_RS0123975 or K685_RS0113320
   MetaNetX MNXR82818

8. FMN-dependent monooxygenase (hexanesulfonate)
   Reduced FMN + hexanesulfonate + O2 => FMN + H2O + H+ + hexanal + Sulfite  (cytoplasm)
   Genes: K685_RS0113320 or K685_RS0123975 or WP_021440649.1 or WP_032423940.1 or WP_002898293.1 or K685_RS0124790
   MetaNetX MNXR94327

9. FMNH2-dependent monooxygenase (sulfoacetate)
   Reduced FMN + O2 + sulfoacetate => FMN + glyoxylate + H2O + H+ + Sulfite  (cytoplasm)
   Genes: K685_RS0124790 or WP_002898293.1 or WP_021440649.1 or WP_032423940.1 or K685_RS0113320 or K685_RS0123975
   MetaNetX MNXR82820

10. Fe2 NAD oxidoreductase
   2 Fe2+ + H+ + NAD+ <=> 2 Fe3+ + NADH  (cytoplasm)
   Genes: K685_RS0105105
   MetaNetX MNXR7459

11. flavin reductase (NAD), EC 1.5.1.36, 1.5.1.41
   H+ + NADH + Riboflavin => NAD+ + Reduced riboflavin  (cytoplasm)
   Genes: K685_RS0113895
   MetaNetX MNXR82867

12. frdo, EC 1.18.1.2
   Reduced ferredoxin + NADP+ => Oxidized ferredoxin + H+ + NADPH  (cytoplasm)
   Genes: WP_004173895.1 or WP_004183612.1 or K685_RS0107735

13. hydrogenase (ubiquinone-8: 2 protons), periplasmatic
   Hydrogen [cytoplasm] + 2 H+ [cytoplasm] + Ubiquinone-8 [cytoplasm] => 2 H+ [periplasm] + Ubiquinol-8 [cytoplasm]

14. NADH dehydrogenase (ubiquinone-8 ), EC 1.6.5.3
   H+ + NADH + Ubiquinone-8 => NAD+ + Ubiquinol-8  (cytoplasm)
   Genes: K685_RS0107105 or WP_002900778.1
   MetaNetX MNXR83430

15. NADH dehydrogenase (ubiquinone-8 & 3.5 protons), periplasmatic
   4.5 H+ [cytoplasm] + NADH [cytoplasm] + Ubiquinone-8 [cytoplasm] => 3.5 H+ [periplasm] + NAD+ [cytoplasm] + Ubiquinol-8 [cytoplasm]

16. Nitrate reductase (Ubiquinol-8), periplasmatic
   2 H+ [cytoplasm] + Nitrate [cytoplasm] + Ubiquinol-8 [cytoplasm] => H2O [cytoplasm] + 2 H+ [periplasm] + Nitrite [cytoplasm] + Ubiquinone-8 [cytoplasm]

17. nitrite Reductase (NADH), EC 1.7.1.15
   5 H+ + 3 NADH + Nitrite => 2 H2O + 3 NAD+ + Ammonium  (cytoplasm)
   Genes: K685_RS0108360 and (K685_RS0115030 or K685_RS0108365) and K685_RS0115025
   MetaNetX MNXR83471

18. Nitrite reductase (NADP), EC 1.7.1.4
   5 H+ + 3 NADPH + Nitrite => 2 H2O + 3 NADP+ + Ammonium  (cytoplasm)
   Genes: K685_RS0108365 or K685_RS0115030 or K685_RS0108360
   MetaNetX MNXR83472

19. sn-glycerol 3-phosphate:quinone oxidoreductase
   Glycerol 3-phosphate + Chinone <=> Dihydroxyacetone phosphate + Hydroquinone  (cytoplasm)
   Genes: WP_038806718.1 or WP_002920554.1

20. cytochrome oxidase bd (menaquinol-8: 2 protons), periplasmatic
   2 H+ [cytoplasm] + Menaquinol 8 [cytoplasm] + 0.5 O2 [cytoplasm] => H2O [cytoplasm] + 2 H+ [periplasm] + Menaquinone 8 [cytoplasm]

21. NADH dehydrogenase (menaquinone-8 & 0 protons), EC 1.6.5.3
   H+ + Menaquinone 8 + NADH => Menaquinol 8 + NAD+  (cytoplasm)
   Genes: K685_RS0107105 or WP_002900778.1
   MetaNetX MNXR83428

22. Dimethyl sulfoxide reductase (Menaquinol 8), EC 1.8.5.3
   Dimethyl sulfoxide + Menaquinol 8 => Dimethyl sulfide + H2O + Menaquinone 8  (cytoplasm)
   Genes: unknown gene and K685_RS0113535 and (K685_RS0113520 or K685_RS0113525)
   MetaNetX MNXR26703

23. NADH dehydrogenase (menaquinone-8 & 2 protons), periplasmatic
   3 H+ [cytoplasm] + Menaquinone 8 [cytoplasm] + NADH [cytoplasm] => 2 H+ [periplasm] + Menaquinol 8 [cytoplasm] + NAD+ [cytoplasm]

24. Nitrate reductase (Menaquinol-8), periplasmatic
   2 H+ [cytoplasm] + Menaquinol 8 [cytoplasm] + Nitrate [cytoplasm] => H2O [cytoplasm] + 2 H+ [periplasm] + Menaquinone 8 [cytoplasm] + Nitrite [cytoplasm]

25. Trimethylamine N-oxide reductase (menaquinol 8), EC 1.6.6.9
   H+ + Menaquinol 8 + Trimethylamine N-oxide => H2O + Menaquinone 8 + trimethylamine  (cytoplasm)
   Genes: K685_RS0113535 and unknown gene and (K685_RS0113525 or K685_RS0113520)
   MetaNetX MNXR26708

26. Dimethyl sulfoxide reductase (Demethylmenaquinol 8), EC 1.8.5.3
   2-Demethylmenaquinol 8 + Dimethyl sulfoxide => 2-Demethylmenaquinone 8 + Dimethyl sulfide + H2O  (cytoplasm)
   Genes: (K685_RS0113525 or K685_RS0113520) and K685_RS0113535 and unknown gene
   MetaNetX MNXR26772

27. NADH dehydrogenase (demethylmenaquinone-8 & 2.8 protons), periplasmatic
   2-Demethylmenaquinone 8 [cytoplasm] + 3.8 H+ [cytoplasm] + NADH [cytoplasm] => 2-Demethylmenaquinol 8 [cytoplasm] + 2.8 H+ [periplasm] + NAD+ [cytoplasm]

28. Trimethylamine N-oxide reductase (demethylmenaquinol 8), EC 1.6.6.9
   2-Demethylmenaquinol 8 + H+ + Trimethylamine N-oxide => 2-Demethylmenaquinone 8 + H2O + trimethylamine  (cytoplasm)
   Genes: unknown gene and K685_RS0113535 and (K685_RS0113520 or K685_RS0113525)
   MetaNetX MNXR26771

29. NADH dehydrogenase (demethylmenaquinone-8 & 0 protons), EC 1.6.5.3
   2-Demethylmenaquinone 8 + H+ + NADH => 2-Demethylmenaquinol 8 + NAD+  (cytoplasm)
   Genes: WP_002900778.1 or K685_RS0107105
   MetaNetX MNXR26765

Subsystem: Respiration